Organism: Bos taurus
Category: Metabolic
Propagated by homology from PW040907

Summary:
A triglyceride (TG, triacylglycerol, TAG, or triacylglyceride) is an ester derived from glycerol and three fatty acids. Triglycerides are the main constituents of body fat in humans and other animals, as well as vegetable fat. They are also present in the blood to enable the bidirectional transference of adipose fat and blood glucose from the liver, and are a major component of human skin oils (Wikipedia). De novo biosynthesis of triglycerides is also known as the phosphatidic acid pathway, and it is mainly associated with the liver and adipose tissue. All membrane-localized enzymes are coloured dark green in the image. First, dihydroxyacetone phosphate (or glycerone phosphate) from glycolysis is used by the cytosolic enzyme glycerol-3-phosphate dehydrogenase [NAD(+)] to synthesize sn-glycerol 3-phosphate. Second, the mitochondrial outer membrane enzyme glycerol-3-phosphate acyltransferase esterifies an acyl-group to the sn-1 position of sn-glycerol 3-phosphate to form 1-acyl-sn-glycerol 3-phosphate (lysophosphatidic acid or LPA). The next three steps are localized to the endoplasmic reticulum membrane. The enzyme 1-acyl-sn-glycerol-3-phosphate acyltransferase converts LPA into phosphatidic acid (1,2-diacyl-sn-glycerol 3-phosphate) by esterifying an acyl-group to the sn-2 position of the glycerol backbone. Next, magnesium-dependent phosphatidate phosphatase catalyzes the conversion of phosphatidic acid into diacylglycerol. Last, the enzyme diacylglycerol O-acyltransferase synthesizes triacylglycerol from diacylglycerol and a fatty acyl-CoA.

Proteins:
Glycerol-3-phosphate dehydrogenase [NAD(+)], cytoplasmic (GPD1, Q5EA88); Dihydroxyacetone phosphate acyltransferase (GNPAT, A4IF87); Lipin 1 (LPIN1, E1BPE8); Diacylglycerol O-acyltransferase 1 (DGAT1, Q8MK44); 1-acyl-sn-glycerol-3-phosphate acyltransferase alpha (AGPAT1, Q95JH2)

Metabolites:
Coenzyme A; DG(i-20:0/16:0/0:0); Dihydroxyacetone phosphate; Glycerol 3-phosphate; Hydrogen Ion; Isoeicosanoyl-CoA; Isopentadecanoyl-CoA; LPA(i-20:0/0:0); NAD; NADH; PA(i-20:0/16:0); Palmityl-CoA; Phosphate; TG(i-20:0/16:0/i-15:0); Water

Reactions and transport:
1. NADH + Dihydroxyacetone phosphate + Hydrogen Ion => NAD + Glycerol 3-phosphate; catalyst: Glycerol-3-phosphate dehydrogenase [NAD(+)], cytoplasmic (GPD1)
2. Isoeicosanoyl-CoA + Glycerol 3-phosphate => Coenzyme A + LPA(i-20:0/0:0); catalyst: Dihydroxyacetone phosphate acyltransferase (GNPAT)
3. Transport: LPA(i-20:0/0:0) [Mitochondrial Outer Membrane] => LPA(i-20:0/0:0) [Endoplasmic Reticulum Membrane]
4. LPA(i-20:0/0:0) + Palmityl-CoA => Coenzyme A + PA(i-20:0/16:0); catalyst: 1-acyl-sn-glycerol-3-phosphate acyltransferase alpha (AGPAT1)
5. PA(i-20:0/16:0) + Water => DG(i-20:0/16:0/0:0) + Phosphate; catalyst: Lipin 1 (LPIN1)
6. Isopentadecanoyl-CoA + DG(i-20:0/16:0/0:0) => Coenzyme A + TG(i-20:0/16:0/i-15:0); catalyst: Diacylglycerol O-acyltransferase 1 (DGAT1)

Linked pathways:
Glycolysis via Dihydroxyacetone phosphate

References:
PMID 8944226

Pathway: De Novo Triacylglycerol Biosynthesis TG(i-20:0/16:0/i-15:0) (SMP0111101, PW112144)